One subsystem of Path2Models BMID000000140987, a genome-scale metabolic model of Staphylococcus aureus subsp. aureus VC40: 18 reactions and 16 genes.
The model assigns no subsystems; reactions are grouped by the KEGG pathway of their KEGG reaction, so a group may be only a fragment of its pathway. Arrows are two-way because the pipeline did not curate directions.

1. acetyl-CoA:acetoacetyl-CoA C-acetyltransferase (thioester-hydrolysing, carboxymethyl-forming), EC 2.3.3.10, 4.1.3.5
   H(+) + CoA + (3S)-3-hydroxy-3-methylglutaryl-CoA(5-) ⇌ acetoacetyl-CoA(4-) + H2O + acetyl-CoA(4-)  (intracellular)
   Genes: SAVC_11610

2. Acetyl-CoA:acetyl-CoA C-acetyltransferase, EC 2.3.1.16, 2.3.1.9
   CoA + acetoacetyl-CoA(4-) ⇌ 2 acetyl-CoA(4-)  (intracellular)
   Genes: SAVC_01520 or SAVC_02465

3. R07599, EC 1.2.4.4
   2 H(+) + 3-methyl-2-oxobutanoate + Thiamine diphosphate ⇌ CO(2) + 2-Methyl-1-hydroxypropyl-TPP  (intracellular)
   Genes: SAVC_06830 or SAVC_06835

4. R07600, EC 1.2.4.4
   H(+) + [Dihydrolipoyllysine-residue (2-methylpropanoyl)transferase] S-(2-methylpropanoyl)dihydrolipoyllysine + Thiamine diphosphate ⇌ 2-Methyl-1-hydroxypropyl-TPP + Enzyme N6-(lipoyl)lysine  (intracellular)
   Genes: SAVC_06830 or SAVC_06835

5. enzyme N6-(dihydrolipoyl)lysine:NAD+ oxidoreductase, EC 1.8.1.4
   H(+) + NADH(2-) + Enzyme N6-(lipoyl)lysine ⇌ dihydrolipoylprotein + NAD(+)  (intracellular)
   Genes: SAVC_04640 or SAVC_06840 or SAVC_05610 or SAVC_05615 or SAVC_06310 or SAVC_06315 or SAVC_06825 or SAVC_06830 or SAVC_06835 or SAVC_04625 or SAVC_04630 or SAVC_04635

6. (S)-2-methylbutanoyl-CoA:enzyme N6-(dihydrolipoyl)lysine S-(2-methylbutanoyl)transferase, EC 2.3.1.168
   dihydrolipoylprotein + 2-methylbutanoyl-CoA ⇌ CoA + [Dihydrolipoyllysine-residue (2-methylpropanoyl)transferase] S-(2-methylbutanoyl)dihydrolipoyllysine  (intracellular)
   Genes: SAVC_06825 or SAVC_04640 or SAVC_06830 or SAVC_06835 or SAVC_06840

7. R07604, EC 1.2.4.4
   H(+) + [Dihydrolipoyllysine-residue (2-methylpropanoyl)transferase] S-(2-methylbutanoyl)dihydrolipoyllysine + Thiamine diphosphate ⇌ 2-Methyl-1-hydroxybutyl-TPP + Enzyme N6-(lipoyl)lysine  (intracellular)
   Genes: SAVC_06830 or SAVC_06835 or SAVC_04640 or SAVC_06825 or SAVC_06840

8. R07603, EC 1.2.4.4
   2 H(+) + (S)-3-methyl-2-oxovalerate + Thiamine diphosphate ⇌ CO(2) + 2-Methyl-1-hydroxybutyl-TPP  (intracellular)
   Genes: SAVC_06830 or SAVC_06835 or SAVC_04640 or SAVC_06825 or SAVC_06840

9. R07601, EC 1.2.4.4
   2 H(+) + 4-methyl-2-oxopentanoate + Thiamine diphosphate ⇌ CO(2) + 3-Methyl-1-hydroxybutyl-TPP  (intracellular)
   Genes: SAVC_06830 or SAVC_06835

10. R07602, EC 1.2.4.4
   H(+) + [Dihydrolipoyllysine-residue (2-methylpropanoyl)transferase] S-(3-methylbutanoyl)dihydrolipoyllysine + Thiamine diphosphate ⇌ 3-Methyl-1-hydroxybutyl-TPP + Enzyme N6-(lipoyl)lysine  (intracellular)
   Genes: SAVC_06830 or SAVC_06835

11. 2-methylpropanoyl-CoA:enzyme N6-(dihydrolipoyl)lysine S-(2-methylpropanoyl)transferase, EC 2.3.1.168
   dihydrolipoylprotein + isobutyryl-CoA ⇌ CoA + [Dihydrolipoyllysine-residue (2-methylpropanoyl)transferase] S-(2-methylpropanoyl)dihydrolipoyllysine  (intracellular)
   Genes: SAVC_06825

12. 3-methylbutanoyl-CoA:enzyme N6-(dihydrolipoyl)lysine S-(3-methylbutanoyl)transferase, EC 2.3.1.168
   dihydrolipoylprotein + isovaleryl-CoA ⇌ CoA + [Dihydrolipoyllysine-residue (2-methylpropanoyl)transferase] S-(3-methylbutanoyl)dihydrolipoyllysine  (intracellular)
   Genes: SAVC_06825

13. L-leucine:NAD+ oxidoreductase (deaminating), EC 1.4.1.9
   H(+) + NADH(2-) + NH4(+) + 4-methyl-2-oxopentanoate ⇌ L-leucine zwitterion + H2O + NAD(+)  (intracellular)
   Genes: SAVC_02360

14. L-Leucine:2-oxoglutarate aminotransferase, EC 2.6.1.42, 2.6.1.6, 2.6.1.67
   4-methyl-2-oxopentanoate + L-glutamate ⇌ L-leucine zwitterion + 2-oxoglutarate  (intracellular)
   Genes: SAVC_02360

15. L-Valine:2-oxoglutarate aminotransferase, EC 2.6.1.42, 2.6.1.6
   3-methyl-2-oxobutanoate + L-glutamate ⇌ L-valine zwitterion + 2-oxoglutarate  (intracellular)
   Genes: SAVC_02360

16. L-Isoleucine:2-oxoglutarate aminotransferase, EC 2.6.1.42, 2.6.1.67
   2-oxoglutarate + L-isoleucine zwitterion ⇌ (S)-3-methyl-2-oxovalerate + L-glutamate  (intracellular)
   Genes: SAVC_02360

17. L-Isoleucine:oxygen oxidoreductase (deaminating), EC 1.4.3.2
   H2O + L-isoleucine zwitterion + dioxygen ⇌ NH4(+) + hydrogen peroxide + (S)-3-methyl-2-oxovalerate  (intracellular)
   Genes: SAVC_02360

18. L-Valine:NAD+ oxidoreductase(deaminating), EC 1.4.1.23, 1.4.1.9
   H(+) + NADH(2-) + NH4(+) + 3-methyl-2-oxobutanoate ⇌ L-valine zwitterion + H2O + NAD(+)  (intracellular)
   Genes: SAVC_02360

Subsystem: Valine, leucine and isoleucine degradation